One subsystem of AGORA2 Klebsiella pneumoniae UHKPC05, a genome-scale metabolic model of Klebsiella pneumoniae UHKPC05, version 2.01: 137 reactions and 21 genes (part 2 of 2).
Reactions are grouped by the subsystem they have in other AGORA2 strains.

- 4-methyl-3-hydroxy-hexanoyl-ACP => 4-methyl-trans-hex-2-enoyl-ACP + Water in the cytoplasm. 4-methyl-3-hydroxy-hexanoyl-ACP hydro-lyase (EC 4.2.1.59), no gene assigned.
- 4-methyl-trans-hex-2-enoyl-ACP + proton + Nicotinamide adenine dinucleotide - reduced => 4-methyl-hexanoyl-ACP + Nicotinamide adenine dinucleotide in the cytoplasm. 4-methyl-trans-hex-2-enoyl-ACPNAD+ oxidoreductase (A-specific) (EC 1.3.1.9), encoded by Y968_RS18770.
- 4-methyl-hexanoyl-ACP + proton + Malonyl-[acyl-carrier protein] => 6-methyl-3-oxo-octanoyl-ACP + acyl carrier protein + Carbon dioxide in the cytoplasm. 4-methyl-hexanoyl-ACPmalonyl-[acyl-carrier-protein] C-acyltransferase (decarboxylating) (EC 2.3.1.41), encoded by (Y968_RS17805 or Y968_RS21155) and Y968_RS17785.
- 6-methyl-3-oxo-octanoyl-ACP + proton + Nicotinamide adenine dinucleotide phosphate - reduced <=> 6-methyl-3-hydroxy-octanoyl-ACP + Nicotinamide adenine dinucleotide phosphate in the cytoplasm. 6-methyl-3-oxo-octanoyl-ACPNADP+ oxidoreductase (EC 1.1.1.100), encoded by Y968_RS17795 or Y968_RS14990 or Y968_RS20745 or Y968_RS16120 or Y968_RS12965.
- 6-methyl-3-hydroxy-octanoyl-ACP => 6-methyl-trans-oct-2-enoyl-ACP + Water in the cytoplasm. 6-methyl-3-hydroxy-octanoyl-ACP hydro-lyase (EC 4.2.1.59), no gene assigned.
- 6-methyl-trans-oct-2-enoyl-ACP + proton + Nicotinamide adenine dinucleotide - reduced => 6-methyl-octanoyl-ACP + Nicotinamide adenine dinucleotide in the cytoplasm. 6-methyl-trans-oct-2-enoyl-ACPNAD+ oxidoreductase (A-specific) (EC 1.3.1.9), encoded by Y968_RS18770.
- 6-methyl-octanoyl-ACP + proton + Malonyl-[acyl-carrier protein] => 8-methyl-3-oxo-decanoyl-ACP + acyl carrier protein + Carbon dioxide in the cytoplasm. 6-methyl-octanoyl-ACPmalonyl-[acyl-carrier-protein] C-acyltransferase (decarboxylating) (EC 2.3.1.41), encoded by (Y968_RS21155 or Y968_RS17805) and Y968_RS17785.
- 8-methyl-3-oxo-decanoyl-ACP + proton + Nicotinamide adenine dinucleotide phosphate - reduced <=> 8-methyl-3-hydroxy-decanoyl-ACP + Nicotinamide adenine dinucleotide phosphate in the cytoplasm. 8-methyl-3-oxo-decanoyl-ACPNADP+ oxidoreductase (EC 1.1.1.100), encoded by Y968_RS14990 or Y968_RS17795 or Y968_RS12965 or Y968_RS16120 or Y968_RS20745.
- 8-methyl-3-hydroxy-decanoyl-ACP => 8-methyl-trans-dec-2-enoyl-ACP + Water in the cytoplasm. 8-methyl-3-hydroxy-decanoyl-ACP hydro-lyase (EC 4.2.1.59), no gene assigned.
- 8-methyl-trans-dec-2-enoyl-ACP + proton + Nicotinamide adenine dinucleotide - reduced => 8-methyl-decanoyl-ACP + Nicotinamide adenine dinucleotide in the cytoplasm. 8-methyl-trans-dec-2-enoyl-ACPNAD+ oxidoreductase (A-specific) (EC 1.3.1.9), encoded by Y968_RS18770.
- 8-methyl-decanoyl-ACP + proton + Malonyl-[acyl-carrier protein] => 10-methyl-3-oxo-dodecanoyl-ACP + acyl carrier protein + Carbon dioxide in the cytoplasm. 8-methyl-decanoyl-ACPmalonyl-[acyl-carrier-protein] C-acyltransferase (decarboxylating) (EC 2.3.1.41), encoded by (Y968_RS21155 or Y968_RS17805) and Y968_RS17785.
- 10-methyl-3-oxo-dodecanoyl-ACP + proton + Nicotinamide adenine dinucleotide phosphate - reduced <=> 10-methyl-3-hydroxy-dodecanoyl-ACP + Nicotinamide adenine dinucleotide phosphate in the cytoplasm. 10-methyl-3-oxo-dodecanoyl-ACPNADP+ oxidoreductase (EC 1.1.1.100), encoded by Y968_RS12965 or Y968_RS16120 or Y968_RS20745 or Y968_RS17795 or Y968_RS14990.
- 10-methyl-3-hydroxy-dodecanoyl-ACP => 10-methyl-trans-dodec-2-enoyl-ACP + Water in the cytoplasm. 10-methyl-3-hydroxy-dodecanoyl-ACP hydro-lyase (EC 4.2.1.59), no gene assigned.
- 10-methyl-trans-dodec-2-enoyl-ACP + proton + Nicotinamide adenine dinucleotide - reduced => 10-methyl-dodecanoyl-ACP + Nicotinamide adenine dinucleotide in the cytoplasm. 10-methyl-trans-dodec-2-enoyl-ACPNAD+ oxidoreductase (A-specific) (EC 1.3.1.9), encoded by Y968_RS18770.
- 4-methyl-pentanoyl-ACP + proton + Malonyl-[acyl-carrier protein] => 6-methyl-3-oxo-heptanoyl-ACP + acyl carrier protein + Carbon dioxide in the cytoplasm. 4-methyl-pentanoyl-ACPmalonyl-[acyl-carrier-protein] C-acyltransferase (decarboxylating) (EC 2.3.1.41), encoded by (Y968_RS17805 or Y968_RS21155) and Y968_RS17785.
- 6-methyl-3-oxo-heptanoyl-ACP + proton + Nicotinamide adenine dinucleotide phosphate - reduced <=> 6-methyl-3-hydroxy-heptanoyl-ACP + Nicotinamide adenine dinucleotide phosphate in the cytoplasm. 6-methyl-3-oxo-heptanoyl-ACPNADP+ oxidoreductase (EC 1.1.1.100), encoded by Y968_RS17795 or Y968_RS14990 or Y968_RS20745 or Y968_RS16120 or Y968_RS12965.
- Butyryl-ACP (n-C4:0ACP) + proton + Malonyl-[acyl-carrier protein] => 3-Oxohexanoyl-[acyl-carrier protein] + acyl carrier protein + Carbon dioxide in the cytoplasm. 3-oxoacyl-[acyl-carrier-protein] synthase (n-C6:0) (EC 2.3.1.41), encoded by ((Y968_RS21155 or Y968_RS17805) and Y968_RS17785) or Y968_RS07640.
- 3-Oxohexanoyl-[acyl-carrier protein] + proton + Nicotinamide adenine dinucleotide phosphate - reduced <=> (R)-3-Hydroxyhexanoyl-[acyl-carrier protein] + Nicotinamide adenine dinucleotide phosphate in the cytoplasm. 3-oxoacyl-[acyl-carrier-protein] reductase (n-C6:0) (EC 1.1.1.100), encoded by Y968_RS17795 or Y968_RS14990 or Y968_RS20745 or Y968_RS16120 or Y968_RS12965.
- (R)-3-Hydroxyhexanoyl-[acyl-carrier protein] => Water + trans-Hex-2-enoyl-[acyl-carrier protein] in the cytoplasm. 3-hydroxyacyl-[acyl-carrier-protein] dehydratase (n-C6:0) (EC 4.2.1.59), no gene assigned.
- proton + Nicotinamide adenine dinucleotide - reduced + trans-Hex-2-enoyl-[acyl-carrier protein] => Hexanoyl-ACP (n-C6:0ACP) + Nicotinamide adenine dinucleotide in the cytoplasm. enoyl-[acyl-carrier-protein] reductase (NADH) (n-C6:0) (EC 1.3.1.9), encoded by Y968_RS18770.
- proton + Hexanoyl-ACP (n-C6:0ACP) + Malonyl-[acyl-carrier protein] => 3-Oxooctanoyl-[acyl-carrier protein] + acyl carrier protein + Carbon dioxide in the cytoplasm. 3-oxoacyl-[acyl-carrier-protein] synthase (n-C8:0) (EC 2.3.1.41), encoded by (Y968_RS17785 and (Y968_RS17805 or Y968_RS21155)) or Y968_RS07640.
- 3-Oxooctanoyl-[acyl-carrier protein] + proton + Nicotinamide adenine dinucleotide phosphate - reduced <=> (R)-3-Hydroxyoctanoyl-[acyl-carrier protein] + Nicotinamide adenine dinucleotide phosphate in the cytoplasm. 3-oxoacyl-[acyl-carrier-protein] reductase (n-C8:0) (EC 1.1.1.100), encoded by Y968_RS17795 or Y968_RS14990 or Y968_RS12965 or Y968_RS16120 or Y968_RS20745.
- (R)-3-Hydroxyoctanoyl-[acyl-carrier protein] => Water + trans-Oct-2-enoyl-[acyl-carrier protein] in the cytoplasm. 3-hydroxyacyl-[acyl-carrier-protein] dehydratase (n-C8:0) (EC 4.2.1.59), no gene assigned.
- proton + Nicotinamide adenine dinucleotide - reduced + trans-Oct-2-enoyl-[acyl-carrier protein] => Nicotinamide adenine dinucleotide + Octanoyl-ACP (n-C8:0ACP) in the cytoplasm. enoyl-[acyl-carrier-protein] reductase (NADH) (n-C8:0) (EC 1.3.1.9), encoded by Y968_RS18770.
- 6-methyl-heptanoyl-ACP + proton + Malonyl-[acyl-carrier protein] => 8-methyl-3-oxo-nonanoyl-ACP + acyl carrier protein + Carbon dioxide in the cytoplasm. 6-methyl-heptanoyl-ACPmalonyl-[acyl-carrier-protein] C-acyltransferase (decarboxylating) (EC 2.3.1.41), encoded by (Y968_RS21155 or Y968_RS17805) and Y968_RS17785.
- 8-methyl-3-oxo-nonanoyl-ACP + proton + Nicotinamide adenine dinucleotide phosphate - reduced <=> 8-methyl-3-hydroxy-nonanoyl-ACP + Nicotinamide adenine dinucleotide phosphate in the cytoplasm. 8-methyl-3-oxo-nonanoyl-ACPNADP+ oxidoreductase (EC 1.1.1.100), encoded by Y968_RS14990 or Y968_RS17795 or Y968_RS16120 or Y968_RS20745 or Y968_RS12965.
- 8-methyl-nonanoyl-ACP + proton + Malonyl-[acyl-carrier protein] => 10-methyl-3-oxo-undecanoyl-ACP + acyl carrier protein + Carbon dioxide in the cytoplasm. 8-methyl-nonanoyl-ACPmalonyl-[acyl-carrier-protein] C-acyltransferase (decarboxylating) (EC 2.3.1.41), encoded by (Y968_RS17805 or Y968_RS21155) and Y968_RS17785.
- 10-methyl-3-oxo-undecanoyl-ACP + proton + Nicotinamide adenine dinucleotide phosphate - reduced <=> 10-methyl-3-hydroxy-undecanoyl-ACP + Nicotinamide adenine dinucleotide phosphate in the cytoplasm. 10-methyl-3-oxo-undecanoyl-ACPNADP+ oxidoreductase (EC 1.1.1.100), encoded by Y968_RS16120 or Y968_RS20745 or Y968_RS12965 or Y968_RS17795 or Y968_RS14990.
- Acetyl-ACP + proton + Malonyl-[acyl-carrier protein] => acyl carrier protein + Acetoacetyl-ACP + Carbon dioxide in the cytoplasm. beta-ketoacyl-ACP synthase (EC 2.3.1.41), encoded by ((Y968_RS21155 or Y968_RS17805) and Y968_RS17785) or Y968_RS07640.
- Acetoacetyl-ACP + proton + Nicotinamide adenine dinucleotide phosphate - reduced <=> (3R)-3-Hydroxyacyl-[acyl-carrier protein] + Nicotinamide adenine dinucleotide phosphate in the cytoplasm. 3-oxoacyl-[acyl-carrier-protein] reductase (n-C4:0) (EC 1.1.1.100), encoded by Y968_RS14990 or Y968_RS17795 or Y968_RS20745 or Y968_RS16120 or Y968_RS12965.
- (3R)-3-Hydroxyacyl-[acyl-carrier protein] => But-2-enoyl-[acyl-carrier protein] + Water in the cytoplasm. 3-hydroxyacyl-[acyl-carrier-protein] dehydratase (n-C4:0) (EC 4.2.1.59), no gene assigned.
- But-2-enoyl-[acyl-carrier protein] + proton + Nicotinamide adenine dinucleotide - reduced => Butyryl-ACP (n-C4:0ACP) + Nicotinamide adenine dinucleotide in the cytoplasm. enoyl-[acyl-carrier-protein] reductase (NADH) (n-C4:0) (EC 1.3.1.9), encoded by Y968_RS18770.
- 12-methyl-trans-tridec-2-enoyl-ACP + proton + Nicotinamide adenine dinucleotide - reduced => 12-methyl-tridecanoyl-ACP + Nicotinamide adenine dinucleotide in the cytoplasm. 12-methyl-trans-tridec-2-enoyl-ACPNAD+ oxidoreductase (A-specific) (EC 1.3.1.9), encoded by Y968_RS18770.
- 14-methyl-trans-pentadec-2-enoyl-ACP + proton + Nicotinamide adenine dinucleotide - reduced => 14-methyl-pentadecanoyl-ACP + Nicotinamide adenine dinucleotide in the cytoplasm. 14-methyl-trans-pentadec-2-enoyl-ACPNAD+ oxidoreductase (A-specific) (EC 1.3.1.9), encoded by Y968_RS18770.
- proton + Nicotinamide adenine dinucleotide - reduced + trans-Hexadec-2-enoyl-[acyl-carrier protein] => Nicotinamide adenine dinucleotide + Palmitoyl-ACP (n-C16:0ACP) in the cytoplasm. enoyl-[acyl-carrier-protein] reductase (NADH) (n-C16:0) (EC 1.3.1.9), encoded by Y968_RS18770.
- 4-methyl-trans-pent-2-enoyl-ACP + proton + Nicotinamide adenine dinucleotide - reduced => 4-methyl-pentanoyl-ACP + Nicotinamide adenine dinucleotide in the cytoplasm. 4-methyl-trans-pent-2-enoyl-ACPNAD+ oxidoreductase (A-specific) (EC 1.3.1.9), encoded by Y968_RS18770.
- 6-methyl-trans-hept-2-enoyl-ACP + proton + Nicotinamide adenine dinucleotide - reduced => 6-methyl-heptanoyl-ACP + Nicotinamide adenine dinucleotide in the cytoplasm. 6-methyl-trans-hept-2-enoyl-ACPNAD+ oxidoreductase (A-specific) (EC 1.3.1.9), encoded by Y968_RS18770.
- 8-methyl-trans-non-2-enoyl-ACP + proton + Nicotinamide adenine dinucleotide - reduced => 8-methyl-nonanoyl-ACP + Nicotinamide adenine dinucleotide in the cytoplasm. 8-methyl-trans-non-2-enoyl-ACPNAD+ oxidoreductase (A-specific) (EC 1.3.1.9), encoded by Y968_RS18770.
- 2-Methylprop-2-enoyl-CoA + Water => (S)-3-Hydroxyisobutyryl-CoA in the cytoplasm. 3-hydroxyacyl-CoA dehydratase (3-hydroxyisobutyryl-CoA) (EC 4.2.1.17), encoded by Y968_RS09055.
- 2-methylcrotonoyl-CoA(4-) + Water <=> (2S,3S)-3-hydroxy-2-methylbutanoyl-CoA(4-) in the cytoplasm. 2-Methylprop-2-enoyl-CoA (2-Methylbut-2-enoyl-CoA) (EC 4.2.1.17), encoded by Y968_RS09055.
- (2S,3S)-3-hydroxy-2-methylbutanoyl-CoA(4-) + Nicotinamide adenine dinucleotide <=> 2-methylacetoacetyl-CoA(4-) + proton + Nicotinamide adenine dinucleotide - reduced in the cytoplasm. 3-hydroxyacyl-CoA dehydrogenase (2-Methylacetoacetyl-CoA) (EC 1.1.1.35), encoded by ((WP_071526697.1 or Y968_RS22465 or Y968_RS09055) and unknown gene) or Y968_RS22465 or Y968_RS09055 or WP_071526697.1.
- ATP + Coenzyme A + tetradecanoate (n-C14:0) => AMP + Diphosphate + Tetradecanoyl-CoA (n-C14:0CoA) in the cytoplasm. Fatty-Acid- Coenzyme A Ligase (Tetradecanoate) (EC 6.2.1.3), encoded by WP_004150815.1 or Y968_RS23770 or WP_002910904.1.
- Flavin adenine dinucleotide oxidized + Tetradecanoyl-CoA (n-C14:0CoA) <=> Flavin adenine dinucleotide reduced + trans-Tetradec-2-enoyl-CoA in the cytoplasm. acyl-CoA dehydrogenase (tetradecanoyl-CoA) (EC 1.3.3.6, 1.3.8.7, 1.3.8.8), encoded by Y968_RS13590 or WP_004151338.1 or Y968_RS13600.
- (S)-3-Hydroxytetradecanoyl-CoA <=> Water + trans-Tetradec-2-enoyl-CoA in the cytoplasm. 3-hydroxyacyl-CoA dehydratase (3-hydroxytetradecanoyl-CoA) (EC 4.2.1.17), encoded by Y968_RS09055.
- ATP + Coenzyme A + Hexadecanoate (n-C16:0) => AMP + Palmitoyl-CoA (n-C16:0CoA) + Diphosphate in the cytoplasm. C160 Fatty Acid Activation (EC 6.2.1.3), encoded by Y968_RS23770 or WP_004150815.1 or WP_002910904.1.
- Flavin adenine dinucleotide oxidized + Palmitoyl-CoA (n-C16:0CoA) <=> Flavin adenine dinucleotide reduced + trans-Hexadec-2-enoyl-CoA in the cytoplasm. acyl-CoA dehydrogenase (hexadecanoyl-CoA) (EC 1.3.3.6, 1.3.8.7, 1.3.8.8), encoded by Y968_RS13590 or WP_004151338.1 or Y968_RS13600.
- (S)-3-Hydroxyhexadecanoyl-CoA <=> Water + trans-Hexadec-2-enoyl-CoA in the cytoplasm. 3-hydroxyacyl-CoA dehydratase (3-hydroxyhexadecanoyl-CoA) (EC 4.2.1.17), encoded by Y968_RS09055.
- ATP + Coenzyme A + Hexadecenoate (n-C16:1) <=> AMP + Hexadecenoyl-CoA (n-C16:1CoA) + Diphosphate in the cytoplasm. Fatty-Acid- Coenzyme A Ligase (Hexadecenoate), encoded by WP_004150815.1 or Y968_RS23770 or WP_002910904.1.
- ATP + Coenzyme A + octadecanoate (n-C18:0) => AMP + Diphosphate + Stearoyl-CoA (n-C18:0CoA) in the cytoplasm. C180 Fatty Acid Activation (EC 6.2.1.3), encoded by WP_002910904.1 or WP_004150815.1 or Y968_RS23770.
- ATP + Coenzyme A + octadecenoate (n-C18:1) => AMP + Octadecenoyl-CoA (n-C18:1CoA) + Diphosphate in the cytoplasm. C181 Fatty Acid Activation (EC 6.2.1.3), encoded by WP_004150815.1 or Y968_RS23770 or WP_002910904.1.
- ATP + Coenzyme A + Fatty acid (Anteiso-C15:0) <=> fa4coa,Anteiso-C15:0 CoA Anteisopentadecanoyl-CoA + AMP + Diphosphate in the cytoplasm. fatty-acid--CoA ligase (ANTEISO15) (EC 6.2.1.3), encoded by WP_002910904.1 or Y968_RS23770 or WP_004150815.1.
- ATP + Coenzyme A + Fatty acid (Anteiso-C17:0) <=> fa12coa,Anteiso-C17:0 CoA Anteisoheptadecanoyl-CoA + AMP + Diphosphate in the cytoplasm. fatty-acid--CoA ligase (ANTEISO17) (EC 6.2.1.3), encoded by Y968_RS23770 or WP_004150815.1 or WP_002910904.1.
- ATP + Coenzyme A + Fatty acid (Iso-C14:0) <=> AMP + fa1coa,Iso-C14:0 CoA Isotetradecanoyl-CoA + Diphosphate in the cytoplasm. fatty-acid--CoA ligase (ISO14) (EC 6.2.1.3), encoded by WP_004150815.1 or Y968_RS23770 or WP_002910904.1.
- ATP + Coenzyme A + Fatty acid (Iso-C15:0) <=> AMP + fa3coa,Iso-C15:0 CoA Isopentadecanoyl-CoA + Diphosphate in the cytoplasm. fatty-acid--CoA ligase (ISO15) (EC 6.2.1.3), encoded by WP_004150815.1 or Y968_RS23770 or WP_002910904.1.
- ATP + Coenzyme A + Fatty acid (iso-C16:0) <=> AMP + fa6coa,Iso-C16:0 CoA Isohexadecanoyl-CoA + Diphosphate in the cytoplasm. fatty-acid--CoA ligase (ISO16) (EC 6.2.1.3), encoded by Y968_RS23770 or WP_004150815.1 or WP_002910904.1.
- ATP + Coenzyme A + Fatty acid (Iso-C17:0) <=> AMP + fa11coa, Iso-C17:0 CoA Isoheptadecanoyl-CoA + Diphosphate in the cytoplasm. fatty-acid--CoA ligase (ISO17) (EC 6.2.1.3), encoded by WP_002910904.1 or WP_004150815.1 or Y968_RS23770.
- Acetoacetyl-CoA + proton + Nicotinamide adenine dinucleotide - reduced <=> (S)-3-hydroxybutanoyl-CoA(4-) + Nicotinamide adenine dinucleotide in the cytoplasm. 3-hydroxyacyl-CoA dehydrogenase (acetoacetyl-CoA) (EC 1.1.1.35), encoded by (unknown gene and (Y968_RS09055 or Y968_RS22465 or WP_071526697.1)) or WP_071526697.1 or Y968_RS22465 or Y968_RS09055.
- (S)-3-hydroxybutanoyl-CoA(4-) <=> crotonoyl-CoA(4-) + Water in the cytoplasm. 3-hydroxyacyl-CoA dehydratase (3-hydroxybutanoyl-CoA) (EC 4.2.1.17), encoded by Y968_RS09055.
- 3-Oxohexanoyl-CoA + proton + Nicotinamide adenine dinucleotide - reduced <=> (S)-3-Hydroxyhexanoyl-CoA + Nicotinamide adenine dinucleotide in the cytoplasm. 3-hydroxyacyl-CoA dehydrogenase (3-oxohexanoyl-CoA) (EC 1.1.1.35), encoded by ((WP_071526697.1 or Y968_RS09055 or Y968_RS22465) and unknown gene) or WP_071526697.1 or Y968_RS22465 or Y968_RS09055.
- 3-Oxooctanoyl-CoA + proton + Nicotinamide adenine dinucleotide - reduced <=> (S)-3-Hydroxyoctanoyl-CoA + Nicotinamide adenine dinucleotide in the cytoplasm. 3-hydroxyacyl-CoA dehydrogenase (3-oxooctanoyl-CoA) (EC 1.1.1.35), encoded by ((Y968_RS09055 or Y968_RS22465 or WP_071526697.1) and unknown gene) or WP_071526697.1 or Y968_RS09055 or Y968_RS22465.
- 3-Oxodecanoyl-CoA + proton + Nicotinamide adenine dinucleotide - reduced <=> (S)-3-Hydroxydecanoyl-CoA + Nicotinamide adenine dinucleotide in the cytoplasm. 3-hydroxyacyl-CoA dehydrogenase (3-oxodecanoyl-CoA) (EC 1.1.1.35), encoded by ((Y968_RS22465 or Y968_RS09055 or WP_071526697.1) and unknown gene) or WP_071526697.1 or Y968_RS09055 or Y968_RS22465.
- 3-Oxododecanoyl-CoA + proton + Nicotinamide adenine dinucleotide - reduced <=> (S)-3-Hydroxydodecanoyl-CoA + Nicotinamide adenine dinucleotide in the cytoplasm. 3-hydroxyacyl-CoA dehydrogenase (3-oxododecanoyl-CoA) (EC 1.1.1.35), encoded by (unknown gene and (Y968_RS09055 or Y968_RS22465 or WP_071526697.1)) or WP_071526697.1 or Y968_RS22465 or Y968_RS09055.
- 3-Oxotetradecanoyl-CoA + proton + Nicotinamide adenine dinucleotide - reduced <=> (S)-3-Hydroxytetradecanoyl-CoA + Nicotinamide adenine dinucleotide in the cytoplasm. 3-hydroxyacyl-CoA dehydrogenase (3-oxotetradecanoyl-CoA) (EC 1.1.1.35), encoded by (unknown gene and (Y968_RS09055 or Y968_RS22465 or WP_071526697.1)) or WP_071526697.1 or Y968_RS22465 or Y968_RS09055.
- 3-oxopalmitoyl-CoA(4-) + proton + Nicotinamide adenine dinucleotide - reduced <=> (S)-3-Hydroxyhexadecanoyl-CoA + Nicotinamide adenine dinucleotide in the cytoplasm. 3-hydroxyacyl-CoA dehydrogenase (3-oxohexadecanoyl-CoA) (EC 1.1.1.35), encoded by ((Y968_RS09055 or Y968_RS22465 or WP_071526697.1) and unknown gene) or Y968_RS09055 or Y968_RS22465 or WP_071526697.1.
- (3S)-3-Hydroxyadipyl-CoA + Nicotinamide adenine dinucleotide => proton + Nicotinamide adenine dinucleotide - reduced + 3-Oxoadipyl-CoA in the cytoplasm. 3-hydroxyadipyl-CoA dehydrogenase (NADH) (EC 1.1.1.35), encoded by ((WP_071526697.1 or Y968_RS22465 or Y968_RS09055) and unknown gene) or Y968_RS09055 or Y968_RS22465 or WP_071526697.1.
- docosanoylcoa + Water <=> Coenzyme A + Behenic acid + proton in the cytoplasm. Palmitoyl Coenzyme A Hydrolase, encoded by WP_004151123.1 or Y968_RS08235.
- Water + tetracosanoyl-CoA (n-C24:0CoA) <=> Coenzyme A + proton + lignocerate in the cytoplasm. Palmitoyl Coenzyme A Hydrolase (EC 3.1.2.2), encoded by Y968_RS08235 or WP_004151123.1.
- Water + nervonyl coenzyme A <=> Coenzyme A + proton + nervonate in the cytoplasm. RE3237, encoded by WP_004151123.1 or Y968_RS08235.
- 11-cis-eicosenoyl-CoA + Water <=> Eicosenoic acid + Coenzyme A + proton in the cytoplasm. RE3238, encoded by Y968_RS08235 or WP_004151123.1.
- cis-13-docosenoyl-CoA + Water <=> Coenzyme A + docosenoic acid (C22:1) + proton in the cytoplasm. RE3239, encoded by Y968_RS08235 or WP_004151123.1.

Subsystem: Fatty acid synthesis